Gut microbiome atlas model msp_0036: Fatty Acid Degradation
Organism: Bacteroides eggerthii (metagenomic species pangenome msp_0036)
11 reactions.
The model file names no subsystems; reactions are grouped by the subsystem or pathway that their identifiers have in BiGG, VMH, KEGG or MetaCyc, so a group may be only a fragment of its pathway.

reaction | equation | compartment | EC | gene rule | PMID
rxn00178: Acetyl-CoA:acetyl-CoA C-acetyltransferase | CoA + Acetoacetyl-CoA → 2 Acetyl-CoA | cytosol | 2.3.1.16, 2.3.1.9 | - | -
rxn00946: Palmitoyl-CoA:oxygen 2-oxidoreductase | FADH2 + (2E)-Hexadecenoyl-CoA → FAD + Palmitoyl-CoA | cytosol | 1.3.3.6, 1.3.99.3, 1.3.99.13, 1.3.99.- | - | -
rxn02167: (S)-3-Hydroxybutanoyl-CoA hydro-lyase | (S)-3-Hydroxybutyryl-CoA ⇌ H2O + Crotonyl-CoA | cytosol | 4.2.1.17 | - | -
rxn00872: Butanoyl-CoA:oxygen 2-oxidoreductase | Crotonyl-CoA + FADH2 → FAD + Butyryl-CoA | cytosol | 1.3.3.6, 1.3.99.2, 1.3.99.3, 1.3.99.- | - | -
rxn02679: Octanoyl-CoA:oxygen 2-oxidoreductase | FADH2 + (2E)-Octenoyl-CoA → FAD + Octanoyl-CoA | cytosol | 1.3.3.6, 1.3.99.3, 1.3.99.13, 1.3.99.- | - | -
rxn02720: Lauroyl-CoA:(acceptor) 2,3-oxidoreductase | FADH2 + (2E)-Dodecenoyl-CoA → FAD + Lauroyl-CoA | cytosol | 1.3.3.6, 1.3.99.3, 1.3.99.13, 1.3.99.- | - | -
rxn02803: Tetradecanoyl-CoA:(acceptor) 2,3-oxidoreductase | FADH2 + (2E)-Tetradecenoyl-CoA → FAD + Myristoyl-CoA | cytosol | 1.3.3.6, 1.3.99.3, 1.3.99.13, 1.3.99.- | - | -
rxn03251: Hexanoyl-CoA:(acceptor) 2,3-oxidoreductase | FADH2 + (2E)-Hexenoyl-CoA → FAD + Hexanoyl-CoA | cytosol | 1.3.3.6, 1.3.99.2, 1.3.99.3, 1.3.99.13, 1.3.99.- | - | -
rxn03253: Decanoyl-CoA:(acceptor) 2,3-oxidoreductase | FADH2 + (2E)-Decenoyl-CoA → FAD + Decanoyl-CoA | cytosol | 1.3.3.6, 1.3.99.3, 1.3.99.13, 1.3.99.- | - | -
rxn05871: primary_alcohol:NAD+ oxidoreductase | NADH + H+ + RCHO → NAD + 1-Alcohol | cytosol | 1.1.1.1, 1.1.1.71 | - | -
rxn06071: Rubredoxin:NAD+ oxidoreductase | NAD + Reduced rubredoxin ⇌ NADH + H+ + Oxidized rubredoxin | cytosol | 1.18.1.1, 1.18.1.4 | - | -